Reactions with no subsystem in an organism or community that the file does not name
Subsystem of ModelinRefCondition_pre6a (SystemsBioinformatics/cbmpy), a genome-scale metabolic model of an organism or community that the file does not name. It holds 47 reactions.

reaction | equation | compartment | EC | gene rule | PMID
BiomassLipid | 0.13211 Digalactosyl-diacylglycerol(n-C16) + 0.009757 Digalactosyl-diacylglycerol(n-C16_1) + 0.00226 Digalactosyl-diacylglycerol(n-C18_0) + 0.002953 Digalactosyl-diacylglycerol(n-C18_1) + 0.002953 Digalactosyl-diacylglycerol(n-C18_1) + 0.033727 Digalactosyl-diacylglycerol(n-C18_2) + 0.073361 Digalactosyl-diacylglycerol(n-C18_3) + 0.000963 Digalactosyl-diacylglycerol(n-C18_3) + 0.00398 Digalactosyl-diacylglycerol(n-C18_4) + 0.192938 1,2-Diacyl-3-beta-D-galactosyl-sn-glycerol (n-C16) + 0.01123 1,2-Diacyl-3-beta-D-galactosyl-sn-glycerol (n-C16_1) + 0.000497 1,2-Diacyl-3-beta-D-galactosyl-sn-glycerol (n-C18_0) + 0.004602 1,2-Diacyl-3-beta-D-galactosyl-sn-glycerol (n-C18_1) + 0.004602 1,2-Diacyl-3-beta-D-galactosyl-sn-glycerol (n-C18_1) + 0.061434 1,2-Diacyl-3-beta-D-galactosyl-sn-glycerol (n-C18_2) + 0.091587 1,2-Diacyl-3-beta-D-galactosyl-sn-glycerol (n-C18_3) + 0.00046 1,2-Diacyl-3-beta-D-galactosyl-sn-glycerol (n-C18_3) + 0.002761 1,2-Diacyl-3-beta-D-galactosyl-sn-glycerol (n-C18_4) + 0.05087 Phosphatidylglycerol (dihexadecanoyl, n-C16_0) + 0.000867 Phosphatidylglycerol (dihexadec-9-enoyl, n-C16_1) + 0.001744 Phosphatidylglycerol (dioctadecanoyl, n-C18_0) + 0.003246 Phosphatidylglycerol (dioctadec-9-enoyl, n-C18_1) + 0.003246 Phosphatidylglycerol (dioctadec-enoyl, n-C18_1) + 0.032967 Phosphatidylglycerol (dioctadec-9-12-dienoyl, n-C18_2) + 6e-06 Phosphatidylglycerol (dioctadec-6-9-12-trienoyl, n-C18_3) + 0.008236 Phosphatidylglycerol (dioctadec-9-12-15-trienoyl, n-C18_3) + 6e-06 Phosphatidylglycerol (dioctadec-6-9-12-15-tetraenoyl, n-C18_4) + 0.151958 Sulfoquinovosyldiacylglycerol (n-C16_0) + 0.017555 Sulfoquinovosyldiacylglycerol (n-C16_1) + 0.003336 Sulfoquinovosyldiacylglycerol (n-C18_0) + 0.01952 Sulfoquinovosyldiacylglycerol (n-C18_1) + 0.01952 Sulfoquinovosyldiacylglycerol (n-C18_1) + 0.051887 Sulfoquinovosyldiacylglycerol (n-C18_2) + 0.001606 Sulfoquinovosyldiacylglycerol (n-C18_3) + 0.002224 Sulfoquinovosyldiacylglycerol (n-C18_3) + 6e-06 Sulfoquinovosyldiacylglycerol (n-C18_4) => Biomass Lipid | cytosol | - | - | -
BiomassMixo | 4.60008 Biomass Protein [cytosol] + 0.100827 Biomass DNA [cytosol] + 0.530238 Biomass RNA [cytosol] + 0.025228 Biomass Peptidoglycan [periplasm] + 0.025228 Biomass LPS [cytosol] + 0.157195 Biomass Lipid [cytosol] + 0.0684302 Biomass Soluble Pool [cytosol] + 0.232742 Biomass Ion [cytosol] + 0.0109472 Biomass Pigment [cytosol] + 16.8801 ATP [cytosol] + 12.28 H2O [cytosol] => 16.8801 ADP [cytosol] + 16.8801 H+ [cytosol] + 16.8725 Phosphate [cytosol] | several | - | - | -
BiomassHetero | 4.60008 Biomass Protein [cytosol] + 0.100827 Biomass DNA [cytosol] + 0.530238 Biomass RNA [cytosol] + 0.025228 Biomass Peptidoglycan [periplasm] + 0.025228 Biomass LPS [cytosol] + 0.157195 Biomass Lipid [cytosol] + 0.0684302 Biomass Soluble Pool [cytosol] + 0.232742 Biomass Ion [cytosol] + 0.0109472 Biomass Pigment [cytosol] + 17.7001 ATP [cytosol] + 13.1 H2O [cytosol] => 17.7001 ADP [cytosol] + 17.7001 H+ [cytosol] + 17.6925 Phosphate [cytosol] | several | - | - | -
BiomassAuto | 4.60008 Biomass Protein [cytosol] + 0.100827 Biomass DNA [cytosol] + 0.530238 Biomass RNA [cytosol] + 0.025228 Biomass Peptidoglycan [periplasm] + 0.025228 Biomass LPS [cytosol] + 0.157195 Biomass Lipid [cytosol] + 0.0684302 Biomass Soluble Pool [cytosol] + 0.232742 Biomass Ion [cytosol] + 0.0109472 Biomass Pigment [cytosol] + 0.21031 Biomass Glycogen [cytosol] + 31.8401 ATP [cytosol] + 27.24 H2O [cytosol] => 31.8401 ADP [cytosol] + 31.8401 H+ [cytosol] + 31.8325 Phosphate [cytosol] | several | - | - | -
BiomassGlycogen | Glycogen => Biomass Glycogen | cytosol | - | - | -
DNAMT_syn: DNA (cytosine-5-)-methyltransferase | S-Adenosyl-L-methionine + DNA => H+ + S-Adenosyl-L-homocysteine + DNA 5-methylcytosine | cytosol | - | - | -
HPYRR2_syn: hydroxypyruvate reductase (NADH) | H+ + NADH + Hydroxypyruvate => NAD+ + (R)-Glycerate | cytosol | - | - | -
ALDD2xr: aldehyde dehydrogenase (acetaldehyde, NAD) | NAD+ + H2O + Acetaldehyde <=> 2 H+ + NADH + Acetate | cytosol | - | - | -
ORNTACr: ornithine transacetylase reversible | L-Glutamate + N2-Acetyl-L-ornithine <=> N-Acetyl-L-glutamate + Ornithine | cytosol | - | - | -
MNXR6118 | dTDPglucose <=> dTDPgalactose | cytosol | - | - | -
MNXR33817 | CTP + D-Glucose 1-phosphate + H+ => CDPglucose + Diphosphate | cytosol | - | - | -
KARA1i: acetohydroxy acid isomeroreductase | H+ + NADPH + (S)-2-Acetolactate => NADP+ + (R)-2,3-Dihydroxy-3-methylbutanoate | cytosol | - | - | -
ACCOACr: acetyl-CoA carboxylase, reversible reaction | ATP + Acetyl-CoA + Bicarbonate <=> ADP + H+ + Malonyl-CoA + Phosphate | cytosol | - | - | -
BiomassSolubleP | 0.309673 Chlorophyll a + 0.0032588 5-Methyltetrahydrofolate + 0.000782257 Undecaprenyl diphosphate + 0.0985574 Spermidine + 0.0240303 Phylloquinone + 0.00143602 Succinyl-CoA + 0.00326318 5,10-Methylenetetrahydrofolate + 0.0032588 Reduced glutathione + 0.0032588 Heme O + 0.0032588 Heme A + 0.00326362 Protoheme + 0.00326318 FAD + 0.0032588 S-Adenosyl-L-methionine + 0.000652738 NADH + 0.0261098 NAD+ + 0.0048955 NADPH + 0.00163188 NADP+ + 0.00407715 Acetyl-CoA + 0.000456918 Malonyl-CoA + 0.00244775 CoA + 0.00326362 Riboflavin + 0.0032588 Adenosylcobalamin + 0.486189 Putrescine + 0.0032588 10-Formyltetrahydrofolate + 0.00326362 5,6,7,8-Tetrahydrofolate + 0.0032588 chorismate => Biomass Soluble Pool | cytosol | - | - | -
BKTIO_syn: B-ketotiolase | 2 Acetyl-CoA => Acetoacetyl-CoA + CoA | cytosol | - | - | -
TMPKr: thiamine-phosphate kinase | ATP + Thiamin monophosphate <=> ADP + Thiamine diphosphate | cytosol | - | - | -
MNXR7081 | 5-Guanidino-2-oxopentanoate => 4-Guanidinobutanal + CO2 | cytosol | - | - | -
PRMICIi: 1-(5-phosphoribosyl)-5-[(5-phosphoribosylamino)methylideneamino)imidazole-4-carboxamide isomerase (irreversible) | 1-(5-Phosphoribosyl)-5-[(5-phosphoribosylamino)methylideneamino]imidazole-4-carboxamide => 5-[(5-phospho-1-deoxyribulos-1-ylamino)methylideneamino]-1-(5-phosphoribosyl)imidazole-4-carboxamide | cytosol | - | - | -
FTR: ferredoxin_thioredoxin reductase | 2 H+ + 2 Reduced ferredoxin + Oxidized thioredoxin => 2 Oxidized ferredoxin + Reduced thioredoxin | cytosol | 1.8.7.2 | - | -
23BDD | R-Acetoin + NADPH + H+ <=> NADP+ + butane-2,3-diol | cytosol | - | - | -
KARA2i: ketol-acid reductoisomerase (2-Aceto-2-hydroxybutanoate) | H+ + NADPH + (S)-2-Aceto-2-hydroxybutanoate => NADP+ + (R)-2,3-Dihydroxy-3-methylpentanoate | cytosol | - | - | -
MNXR15637 | 5,10-Methenyltetrahydrofolate + N1-(5-Phospho-D-ribosyl)glycinamide + H2O => 2 H+ + 5,6,7,8-Tetrahydrofolate + N2-Formyl-N1-(5-phospho-D-ribosyl)glycinamide | cytosol | - | - | -
MNXR33992 | H2O + L-Glutamate + H+ + 2,3,4,5-Tetrahydrodipicolinate => LL-2,6-Diaminoheptanedioate + 2-Oxoglutarate | cytosol | - | - | -
ACONT1 | Citrate <=> H2O + cis-Aconitate | cytosol | - | - | -
ACONT2 | cis-Aconitate + H2O <=> Isocitrate | cytosol | - | - | -
SHK3D: shikimate dehydrogenase | H+ + NADPH + 3-Dehydroshikimate => NADP+ + Shikimate | cytosol | - | - | -
GLYCTO_syn: Glycolate oxidase (nadh) | NAD+ + Glycolate => H+ + NADH + Glyoxylate | cytosol | - | - | -
SPT_syn2: serine-glyoxilate aminotransferase(2) | L-Alanine + Glyoxylate <=> Pyruvate + Glycine | cytosol | - | - | -
BiomassProtein | 0.0849442 L-Alanine + 0.050423 L-Arginine + 0.0405602 L-Asparagine + 0.050323 L-Aspartate + 0.00996374 L-Cysteine + 0.0556556 L-Glutamine + 0.0605881 L-Glutamate + 0.0738726 Glycine + 0.018619 L-Histidine + 0.0628011 L-Isoleucine + 0.114131 L-Leucine + 0.0418688 L-Lysine + 0.0196255 L-Methionine + 0.040158 L-Phenylalanine + 0.0513274 L-Proline + 0.0580707 L-Serine + 0.0549512 L-Threonine + 0.0154991 L-Tryptophan + 0.0291865 L-Tyrosine + 0.0674315 L-Valine + 4.32 ATP + 4.32 H2O => 4.32 ADP + 4.32 Phosphate + 4.32 H+ + Biomass Protein | cytosol | - | - | -
ALAD_syn: L-alanine dehydrogenase | H+ + NADH + Pyruvate + Ammonium => NAD+ + H2O + L-Alanine | cytosol | - | - | -
ACOATA_syn: Acetyl-CoA ACP transacylase | acyl carrier protein + Acetyl-CoA <=> CoA + Acetyl-ACP | cytosol | - | - | -
PGI2: Glucose-6-phosphate isomerase (2) | D-Glucose 6-phosphate <=> D-Fructose 6-phosphate | cytosol | - | - | -
POR: protochlorophyllide oxidoreductase | H+ + NADPH + Protochlorophyllide => NADP+ + Chlorophyllide a | cytosol | - | - | -
BiomassIon | 0.726986 potassium + 0.0488094 Ammonium + 0.0325395 magnesium + 0.0193863 Calcium + 0.0292857 Fe2+ + 0.0292857 Fe3+ + 0.0129242 Cu2+ + 0.0130144 Mn2+ + 0.0130157 Molybdate + 0.0130157 Co2+ + 0.0129242 Zinc + 0.0162712 Sulfate + 0.0162712 Phosphate + 0.0162712 Sodium => Biomass Ion | cytosol | - | - | -
DHORD: dihydoorotic acid dehydrogenase | O2 + (S)-Dihydroorotate <=> Hydrogen peroxide + Orotate | cytosol | - | - | -
THRPS: threonine-phosphate synthase | ATP + L-Threonine => ADP + H+ + L-Threonine O-3-phosphate | cytosol | - | - | -
PSCVTi: 3-phosphoshikimate 1-carboxyvinyltransferase, irreversible | Phosphoenolpyruvate + Shikimate 5-phosphate => Phosphate + 5-O-(1-Carboxyvinyl)-3-phosphoshikimate | cytosol | - | - | -
BiomassDNA | 0.260952 dATP + 0.23825 dCTP + 0.238944 dGTP + 0.261854 dTTP + 3.36 ATP + 3.36 H2O => 3.36 ADP + 3.36 Phosphate + 3.36 H+ + Diphosphate + Biomass DNA | cytosol | - | - | -
ARGD: L-Arginine deiminase | H2O + L-Arginine => Ammonium + L-Citrulline | cytosol | - | - | -
BiomassRNA | 2.66686 ATP + 0.259035 UTP + 0.234046 CTP + 0.250058 GTP + 2.41 H2O => 2.41 ADP + 2.41 Phosphate + 2.41 H+ + Diphosphate + Biomass RNA | cytosol | - | - | -
METACH: O-Acetyl-L-homoserine acetate-lyase (adding methanethiol) | Hydrogen sulfide + O Acetyl L homoserine => H+ + Acetate + L-Homocysteine | cytosol | - | - | -
BiomassLPS | Lipid A Disaccharide => Biomass LPS | cytosol | - | - | -
HIBD_syn: 3-hydroxyisobutyrate dehydrogenase | NAD+ + 3-Hydroxy-2-methylpropanoate => H+ + NADH + (S)-Methylmalonate semialdehyde | cytosol | - | - | -
BiomassPigment | 0.147453 gamma-Carotene + 0.31261 beta-Carotene + 0.265419 Zeaxanthin + 0.230031 Echinenone + 0.00132253 gamma-Tocopherol + 0.0240463 alpha-Tocopherol + 0.0204399 delta-Tocopherol + 0.00132253 beta-Tocopherol => Biomass Pigment | cytosol | - | - | -
ADK_syn: deoxyadenylate kinase | ATP + dAMP <=> ADP + dADP | cytosol | - | - | -
GAPDi: glyceraldehyde-3-phosphate dehydrogenase | NAD+ + Phosphate + Glyceraldehyde 3-phosphate => H+ + NADH + 3-Phospho-D-glyceroyl phosphate | cytosol | - | - | -
DBTSr: dethiobiotin synthase | ATP + CO2 + 7,8-Diaminononanoate <=> ADP + 3 H+ + Phosphate + Dethiobiotin | cytosol | - | - | -